One subsystem of reduced_model_S16 (LewisLabUCSD/iCHO3K), a genome-scale metabolic model of an organism or community that the file does not name: 41 reactions and 41 genes.

1. 3-Hydroxy-L-tyrosine carboxy-lyase, EC 4.1.1.28
   H+ + 3,4-dihydroxy-l-phenylalanine; L-Dopa -> co2 + dopaminium(1+)  (cytosol)
   Genes: Ddc

2. 4-(2-Aminoethyl)-1,2-benzenediol:oxygen oxidoreductase(deaminating)(flavin-containing), EC 1.4.3.21, 1.4.3.4, 1.4.9.2
   h2o + o2 + dopaminium(1+) -> ammonium + hydrogen peroxide + 3,4-dihydroxyphenylacetaldehyde  (cytosol)
   Genes: Aoc3 or LOC100771382 or Aoc2 or Maob or LOC100760815

3. 3,4-Dihydroxyphenylacetaldehyde:NAD+ oxidoreductase
   h2o + NAD+ + 3,4-dihydroxyphenylacetaldehyde -> 2 H+ + NADH + 3-4-dihydroxyphenylacetate  (cytosol)
   Genes: Aldh1a3 or Aldh3b2 or LOC100756470 or LOC100757371 or LOC100755596

4. 3,4-Dihydroxyphenylacetate:amet O-methyltransferase, EC 2.1.1.6
   s-adenosyl-l-methionine + 3-4-dihydroxyphenylacetate -> H+ + s-adenosyl-l-homocysteine + homovanillate  (cytosol)
   Genes: Comt

5. 3-Methoxy-4-hydroxyphenylacetaldehyde:NAD+ oxidoreductase, EC 1.2.1.5
   h2o + NAD+ + 3-methoxy-4-hydroxyphenylacetaldehyde <-> 2 H+ + NADH + homovanillate  (cytosol)
   Genes: Aldh1a3 or Aldh3b2 or LOC100756470 or LOC100757371 or LOC100755596

6. dopamine beta-monooxygenase, EC 1.14.17.1
   H+ + o2 + dopaminium(1+) + l-ascorbate -> h2o + norepinephrine + dehydroascorbate  (cytosol)
   Genes: Moxd1 or Dbh

7. 4-[(1R)-2-Amino-1-hydroxyethyl]-1,2-benzenediol:oxygen oxidoreductase(deaminating)(flavin-containing), EC 1.4.3.4
   h2o + o2 + norepinephrine -> ammonium + hydrogen peroxide + 3,4-dihydroxymandelaldehyde  (cytosol)
   Genes: LOC100760815 or Maob

8. 3,4-Dihydroxyphenylethyleneglycol:NAD+ oxidoreductase, EC 1.1.1.1
   H+ + NADH + 3,4-dihydroxymandelaldehyde <-> NAD+ + 3,4-dihydroxyphenylethyleneglycol  (cytosol)
   Genes: LOC100760081 or LOC100767633 or Adh5 or LOC100759594 or LOC100767061 or Adh7

9. 3,4-Dihydroxymandelaldehyde:NADP+ oxidoreductase, EC 1.2.1.5
   h2o + NADP+ + 3,4-dihydroxymandelaldehyde <-> 2 H+ + NADPH + 3,4-dihydroxymandelate  (cytosol)
   Genes: Aldh3b2 or LOC100755596 or LOC100756470 or LOC100757371

10. noradrenaline N-methyltransferase, EC 2.1.1.28
   s-adenosyl-l-methionine + norepinephrine -> H+ + s-adenosyl-l-homocysteine + adrenaline  (cytosol)
   Genes: Pnmt

11. 4-[(1R)-1-Hydroxy-2-(methylamino)ethyl]-1,2-benzenediol:oxygen oxidoreductase(deaminating)(flavin-containing), EC 1.4.3.4
   h2o + o2 + adrenaline -> hydrogen peroxide + methylamine + 3,4-dihydroxymandelaldehyde  (cytosol)
   Genes: LOC100760815 or Maob

12. Methylamine oxidase, EC 1.4.3.21, 1.4.3.6
   h2o + o2 + methylamine -> ammonium + hydrogen peroxide + formaldehyde  (cytosol)
   Genes: Aoc3 or LOC100763954 or Aoc2 or LOC100771382

13. formaldehyde dehydrogenase, EC 1.1.1.284, 1.2.1.1
   NAD+ + reduced glutathione + formaldehyde <-> H+ + NADH + s-formylglutathione  (cytosol)
   Genes: Adh5

14. S-Formylglutathione hydralase
   h2o + s-formylglutathione -> H+ + reduced glutathione + formate  (cytosol)
   Genes: Esd

15. RE1916
   reduced glutathione + l-dopaquinone <-> 5-s-glutathionyl-l-dopa  (cytosol)
   Genes: LOC100750644

16. RE2296
   reduced glutathione + dopamine o-quinone <-> 5-s-glutathionyl-dopamine  (cytosol)
   Genes: LOC100750644

17. S-Adenosyl-L-methionine:catechol O-methyltransferase, EC 2.1.1.6
   s-adenosyl-l-methionine + adrenaline -> H+ + s-adenosyl-l-homocysteine + metanephrine  (cytosol)
   Genes: Comtd1

18. S-Adenosyl-L-methionine:catechol O-methyltransferase, EC 2.1.1.6
   s-adenosyl-l-methionine + norepinephrine -> H+ + s-adenosyl-l-homocysteine + l-normetanephrine  (cytosol)
   Genes: Comt or Comtd1

19. monoamine oxidase (L-Normetanephrine), EC 1.4.3.4
   h2o + o2 + l-normetanephrine -> ammonium + hydrogen peroxide + 3-methoxy-4-hydroxyphenylglycolaldehyde  (cytosol)
   Genes: LOC100760815 or Maob

20. 3-Methoxy-4-hydroxyphenylglycolaldehyde:NAD+ oxidoreductase, EC 1.2.1.5
   h2o + NAD+ + 3-methoxy-4-hydroxyphenylglycolaldehyde -> 2 H+ + NADH + 3-methoxy-4-hydroxymandelate  (cytosol)
   Genes: Aldh1a3 or Aldh3b2 or LOC100756470 or LOC100757371 or LOC100755596

21. Dopamine:amet O-methyltransferase, EC 2.1.1.6
   s-adenosyl-l-methionine + dopaminium(1+) -> H+ + s-adenosyl-l-homocysteine + 3-methoxytyramine  (cytosol)
   Genes: Comt

22. 3-Methoxytyramine:oxygen oxidoreductase (deaminating), EC 1.4.3.4
   h2o + o2 + 3-methoxytyramine -> ammonium + hydrogen peroxide + 3-methoxy-4-hydroxyphenylacetaldehyde  (cytosol)
   Genes: LOC100760815 or Maob

23. RE3095
   hydrogen peroxide + dopaminium(1+) <-> 2 h2o + dopamine o-quinone  (cytosol)
   Genes: Tpo or Prdx6

24. Dopamine 4-O-Glucuronidation
   udp-d-glucuronate + dopaminium(1+) -> H+ + udp c9h11n2o12p2 + dopamine-4-o-glucuronide  (cytosol)
   Genes: (Chpf and Chsy1) or Chsy3 or Csgalnact2 or Csgalnact1

25. Dopamine 3-O-Glucuronidation
   udp-d-glucuronate + dopaminium(1+) -> H+ + udp c9h11n2o12p2 + dopamine-3-o-glucuronide  (cytosol)
   Genes: (Chsy1 and Chpf) or (Chsy3 and Chpf) or Csgalnact1 or Csgalnact2

26. Gamma-Glutamyltransferase
   h2o + 5-s-glutathionyl-l-dopa <-> l-glutamate(1-) + 5-s-cysteinylglycine dopa  (extracellular space)
   Genes: Ggt5

27. L-Tyrosine carboxy-lyase, EC 4.1.1.25, 4.1.1.28
   H+ + l-tyrosine -> co2 + tyramine  (cytosol)
   Genes: Ddc

28. Tyramine:oxygen oxidoreductase(deaminating)(flavin-containing) (cytosol), EC 1.4.3.21, 1.4.3.22, 1.4.3.4
   h2o + o2 + tyramine -> ammonium + hydrogen peroxide + 4-hydroxyphenylacetaldehyde  (cytosol)
   Genes: LOC100760815 or Maob

29. 4-Hydroxyphenylacetaldehyde:NAD+ oxidoreductase
   h2o + NAD+ + 4-hydroxyphenylacetaldehyde -> 2 H+ + NADH + 4-hydroxyphenylacetate  (cytosol)
   Genes: Aldh1a3 or Aldh3b2 or LOC100756470 or LOC100757371 or LOC100755596

30. 5, 6-Dihydroxyindole:Oxygen Oxidoreductase
   o2 + 2 5,6-Dihydroxyindole -> 2 h2o + 2 indole-5,6-quinone  (cytosol)
   Genes: LOC100752294

31. tyrosine transaminase, EC 2.6.1.1, 2.6.1.5, 2.6.1.57
   2-oxoglutarate + l-tyrosine <-> l-glutamate(1-) + 3-(4-hydroxyphenyl)pyruvate  (cytosol)
   Genes: Got1 or Tat

32. 4-Hydroxyphenylpyruvate:oxygen oxidoreductase, EC 1.13.11.27
   o2 + 3-(4-hydroxyphenyl)pyruvate -> co2 + homogentisate c8h7o4  (cytosol)
   Genes: Hpd

33. Homogentisate:oxygen 1,2-oxidoreductase (decyclizing), EC 1.13.11.5
   o2 + homogentisate c8h7o4 -> H+ + 4 maleylacetoacetate c8h6o6  (cytosol)
   Genes: Hgd

34. Maleylacetoacetate Isomerase, EC 5.2.1.2
   4 maleylacetoacetate c8h6o6 -> 4 fumarylacetoacetate c8h6o6  (cytosol)
   Genes: Gstz1

35. fumarylacetoacetase, EC 3.7.1.2
   h2o + 4 fumarylacetoacetate c8h6o6 -> fumarate + H+ + acetoacetate  (cytosol)
   Genes: Fah

36. tyrosine transaminase, mitochondrial
   2-oxoglutarate + l-tyrosine <-> l-glutamate(1-) + 3-(4-hydroxyphenyl)pyruvate  (mitochondrion)
   Genes: Tat or Got2

37. Iodide:hydrogen-peroxide oxidoreductase 2, EC 1.11.1.8
   3-iodo-l-tyrosine + iodine c -> H+ + iodide + 3,5-diiodo-l-tyrosine  (cytosol)
   Genes: Tpo

38. Iodide:hydrogen-peroxide oxidoreductase 3, EC 1.11.1.8
   hydrogen peroxide + 3-iodo-l-tyrosine + 3,5-diiodo-l-tyrosine -> 2 h2o + 2-aminoacrylate + triiodothyronine  (cytosol)
   Genes: Tpo

39. Iodide:hydrogen-peroxide oxidoreductase 4, EC 1.11.1.8
   hydrogen peroxide + 2 3,5-diiodo-l-tyrosine -> 2 h2o + 2-aminoacrylate + l-thyroxine  (cytosol)
   Genes: Tpo

40. thyroid peroxidase, EC 1.11.1.8
   2 H+ + hydrogen peroxide + 2 iodide -> 2 h2o + iodine c  (cytosol)
   Genes: Tpo

41. Iodide:hydrogen-peroxide oxidoreductase, EC 1.11.1.8
   l-tyrosine + iodine c -> H+ + iodide + 3-iodo-l-tyrosine  (cytosol)
   Genes: Tpo

Genes: LOC100760081, LOC100767633, Adh5, LOC100759594, LOC100767061, Adh7, Comt, Aldh1a3, Aldh3b2, LOC100756470, LOC100757371, LOC100755596, Hpd, Ddc, LOC100760815, Maob, Aoc3, LOC100771382, Aoc2, Moxd1, Dbh, Fah, Ggt5, Hgd, Tpo, Gstz1, LOC100763954, Pnmt, LOC100750644, Prdx6, Comtd1, Esd, LOC100752294, Got1, Tat, Got2, Chpf, Chsy1, Chsy3, Csgalnact2, Csgalnact1

Subsystem: TYROSINE METABOLISM